ME_matrix_GlcAer_WT (opencobra/cobratoolbox): Reactions with no subsystem (part 427 of 494)
Organism: an organism or community that the file does not name
61636 reactions.

- 20 GTP C10H12N5O14P3 + 40 H2O + tl_term_b1747_20_rib_cplx -> 20 EF-G.GDP + 20 EF-Tu.GDP + 20 RF1_mono_inact + 20 RF3_mono.GDP_inact + 20 Rrf_mono_inact + 20 ala1_tRNA + 20 b1747 [aa] + b1747_mRNA_2 + 20 GDP C10H12N5O11P2 + 60 H+ + 60 Phosphate + 20 rib_70. tl_term_b1747_20_rib2, no gene assigned.
- 11 RF1_mono + 11 RF3_mono.GDP + 11 Rrf_mono + rib_70_elo2_b1748_11_cplx <-> tl_term_b1748_11_rib_cplx. tl_term_b1748_11_rib1, no gene assigned.
- 11 GTP C10H12N5O14P3 + 22 H2O + tl_term_b1748_11_rib_cplx -> 11 EF-G.GDP + 11 EF-Tu.GDP + 11 RF1_mono_inact + 11 RF3_mono.GDP_inact + 11 Rrf_mono_inact + 11 b1748 [aa] + b1748_mRNA_2 + 11 GDP C10H12N5O11P2 + 33 H+ + 33 Phosphate + 11 rib_70 + 11 serT_tRNA. tl_term_b1748_11_rib2, no gene assigned.
- b1748_mRNA_2 -> b1748_mRNA_1 + b1748_min_slack + b1748_max_slack. b1748_CONV2, no gene assigned.
- RF1_mono + RF3_mono.GDP + Rrf_mono + rib_70_elo2_b1748_1_cplx <-> tl_term_b1748_1_rib_cplx. tl_term_b1748_1_rib1, no gene assigned.
- GTP C10H12N5O14P3 + 2 H2O + tl_term_b1748_1_rib_cplx -> EF-G.GDP + EF-Tu.GDP + RF1_mono_inact + RF3_mono.GDP_inact + Rrf_mono_inact + b1748 [aa] + b1748_mRNA_2 + GDP C10H12N5O11P2 + 3 H+ + 3 Phosphate + rib_70 + serT_tRNA. tl_term_b1748_1_rib2, no gene assigned.
- 23 RF1_mono + 23 RF3_mono.GDP + 23 Rrf_mono + rib_70_elo2_b1748_23_cplx <-> tl_term_b1748_23_rib_cplx. tl_term_b1748_23_rib1, no gene assigned.
- 23 GTP C10H12N5O14P3 + 46 H2O + tl_term_b1748_23_rib_cplx -> 23 EF-G.GDP + 23 EF-Tu.GDP + 23 RF1_mono_inact + 23 RF3_mono.GDP_inact + 23 Rrf_mono_inact + 23 b1748 [aa] + b1748_mRNA_2 + 23 GDP C10H12N5O11P2 + 69 H+ + 69 Phosphate + 23 rib_70 + 23 serT_tRNA. tl_term_b1748_23_rib2, no gene assigned.
- RF2_mono + RF3_mono.GDP + Rrf_mono + rib_70_elo2_b1759_1_cplx <-> tl_term_b1759_1_rib_cplx. tl_term_b1759_1_rib1, no gene assigned.
- GTP C10H12N5O14P3 + 2 H2O + tl_term_b1759_1_rib_cplx -> EF-G.GDP + EF-Tu.GDP + RF2_mono_inact + RF3_mono.GDP_inact + Rrf_mono_inact + asp1_tRNA + b1759 [aa] + b1759_mRNA_2 + GDP C10H12N5O11P2 + 3 H+ + 3 Phosphate + rib_70. tl_term_b1759_1_rib2, no gene assigned.
- b1759_mRNA_2 -> b1759_mRNA_1 + b1759_min_slack + b1759_max_slack. b1759_CONV2, no gene assigned.
- 3 RF2_mono + 3 RF3_mono.GDP + 3 Rrf_mono + rib_70_elo2_b1759_3_cplx <-> tl_term_b1759_3_rib_cplx. tl_term_b1759_3_rib1, no gene assigned.
- 3 GTP C10H12N5O14P3 + 6 H2O + tl_term_b1759_3_rib_cplx -> 3 EF-G.GDP + 3 EF-Tu.GDP + 3 RF2_mono_inact + 3 RF3_mono.GDP_inact + 3 Rrf_mono_inact + 3 asp1_tRNA + 3 b1759 [aa] + b1759_mRNA_2 + 3 GDP C10H12N5O11P2 + 9 H+ + 9 Phosphate + 3 rib_70. tl_term_b1759_3_rib2, no gene assigned.
- 7 RF2_mono + 7 RF3_mono.GDP + 7 Rrf_mono + rib_70_elo2_b1759_7_cplx <-> tl_term_b1759_7_rib_cplx. tl_term_b1759_7_rib1, no gene assigned.
- 7 GTP C10H12N5O14P3 + 14 H2O + tl_term_b1759_7_rib_cplx -> 7 EF-G.GDP + 7 EF-Tu.GDP + 7 RF2_mono_inact + 7 RF3_mono.GDP_inact + 7 Rrf_mono_inact + 7 asp1_tRNA + 7 b1759 [aa] + b1759_mRNA_2 + 7 GDP C10H12N5O11P2 + 21 H+ + 21 Phosphate + 7 rib_70. tl_term_b1759_7_rib2, no gene assigned.
- 13 RF1_mono + 13 RF3_mono.GDP + 13 Rrf_mono + rib_70_elo2_b1761_13_cplx <-> tl_term_b1761_13_rib_cplx. tl_term_b1761_13_rib1, no gene assigned.
- 13 GTP C10H12N5O14P3 + 26 H2O + tl_term_b1761_13_rib_cplx -> 13 EF-G.GDP + 13 EF-Tu.GDP + 13 RF1_mono_inact + 13 RF3_mono.GDP_inact + 13 Rrf_mono_inact + 13 b1761 [aa] + b1761_mRNA_2 + 13 GDP C10H12N5O11P2 + 39 H+ + 13 ile1_tRNA + 39 Phosphate + 13 rib_70. tl_term_b1761_13_rib2, no gene assigned.
- b1761_mRNA_2 -> b1761_mRNA_1 + b1761_min_slack + b1761_max_slack. b1761_CONV2, no gene assigned.
- 13 RF2_mono + 13 RF3_mono.GDP + 13 Rrf_mono + rib_70_elo2_b1761_13_cplx <-> tl_term_b1761_13_rib_cplx2. tl_term_b1761_13_rib_RF2_1, no gene assigned.
- 13 GTP C10H12N5O14P3 + 26 H2O + tl_term_b1761_13_rib_cplx2 -> 13 EF-G.GDP + 13 EF-Tu.GDP + 13 RF2_mono_inact + 13 RF3_mono.GDP_inact + 13 Rrf_mono_inact + 13 b1761 [aa] + b1761_mRNA_2 + 13 GDP C10H12N5O11P2 + 39 H+ + 13 ile1_tRNA + 39 Phosphate + 13 rib_70. tl_term_b1761_13_rib_RF2_2, no gene assigned.
- RF1_mono + RF3_mono.GDP + Rrf_mono + rib_70_elo2_b1761_1_cplx <-> tl_term_b1761_1_rib_cplx. tl_term_b1761_1_rib1, no gene assigned.
- GTP C10H12N5O14P3 + 2 H2O + tl_term_b1761_1_rib_cplx -> EF-G.GDP + EF-Tu.GDP + RF1_mono_inact + RF3_mono.GDP_inact + Rrf_mono_inact + b1761 [aa] + b1761_mRNA_2 + GDP C10H12N5O11P2 + 3 H+ + ile1_tRNA + 3 Phosphate + rib_70. tl_term_b1761_1_rib2, no gene assigned.
- RF2_mono + RF3_mono.GDP + Rrf_mono + rib_70_elo2_b1761_1_cplx <-> tl_term_b1761_1_rib_cplx2. tl_term_b1761_1_rib_RF2_1, no gene assigned.
- GTP C10H12N5O14P3 + 2 H2O + tl_term_b1761_1_rib_cplx2 -> EF-G.GDP + EF-Tu.GDP + RF2_mono_inact + RF3_mono.GDP_inact + Rrf_mono_inact + b1761 [aa] + b1761_mRNA_2 + GDP C10H12N5O11P2 + 3 H+ + ile1_tRNA + 3 Phosphate + rib_70. tl_term_b1761_1_rib_RF2_2, no gene assigned.
- 26 RF1_mono + 26 RF3_mono.GDP + 26 Rrf_mono + rib_70_elo2_b1761_26_cplx <-> tl_term_b1761_26_rib_cplx. tl_term_b1761_26_rib1, no gene assigned.
- 26 GTP C10H12N5O14P3 + 52 H2O + tl_term_b1761_26_rib_cplx -> 26 EF-G.GDP + 26 EF-Tu.GDP + 26 RF1_mono_inact + 26 RF3_mono.GDP_inact + 26 Rrf_mono_inact + 26 b1761 [aa] + b1761_mRNA_2 + 26 GDP C10H12N5O11P2 + 78 H+ + 26 ile1_tRNA + 78 Phosphate + 26 rib_70. tl_term_b1761_26_rib2, no gene assigned.
- 26 RF2_mono + 26 RF3_mono.GDP + 26 Rrf_mono + rib_70_elo2_b1761_26_cplx <-> tl_term_b1761_26_rib_cplx2. tl_term_b1761_26_rib_RF2_1, no gene assigned.
- 26 GTP C10H12N5O14P3 + 52 H2O + tl_term_b1761_26_rib_cplx2 -> 26 EF-G.GDP + 26 EF-Tu.GDP + 26 RF2_mono_inact + 26 RF3_mono.GDP_inact + 26 Rrf_mono_inact + 26 b1761 [aa] + b1761_mRNA_2 + 26 GDP C10H12N5O11P2 + 78 H+ + 26 ile1_tRNA + 78 Phosphate + 26 rib_70. tl_term_b1761_26_rib_RF2_2, no gene assigned.
- 19 RF1_mono + 19 RF3_mono.GDP + 19 Rrf_mono + rib_70_elo2_b1763_19_cplx <-> tl_term_b1763_19_rib_cplx. tl_term_b1763_19_rib1, no gene assigned.
- 19 GTP C10H12N5O14P3 + 38 H2O + tl_term_b1763_19_rib_cplx -> 19 EF-G.GDP + 19 EF-Tu.GDP + 19 RF1_mono_inact + 19 RF3_mono.GDP_inact + 19 Rrf_mono_inact + 19 ala1_tRNA + 19 b1763 [aa] + b1763_mRNA_2 + 19 GDP C10H12N5O11P2 + 57 H+ + 57 Phosphate + 19 rib_70. tl_term_b1763_19_rib2, no gene assigned.
- b1763_mRNA_2 -> b1763_mRNA_1 + b1763_min_slack + b1763_max_slack. b1763_CONV2, no gene assigned.
- 19 RF2_mono + 19 RF3_mono.GDP + 19 Rrf_mono + rib_70_elo2_b1763_19_cplx <-> tl_term_b1763_19_rib_cplx2. tl_term_b1763_19_rib_RF2_1, no gene assigned.
- 19 GTP C10H12N5O14P3 + 38 H2O + tl_term_b1763_19_rib_cplx2 -> 19 EF-G.GDP + 19 EF-Tu.GDP + 19 RF2_mono_inact + 19 RF3_mono.GDP_inact + 19 Rrf_mono_inact + 19 ala1_tRNA + 19 b1763 [aa] + b1763_mRNA_2 + 19 GDP C10H12N5O11P2 + 57 H+ + 57 Phosphate + 19 rib_70. tl_term_b1763_19_rib_RF2_2, no gene assigned.
- RF1_mono + RF3_mono.GDP + Rrf_mono + rib_70_elo2_b1763_1_cplx <-> tl_term_b1763_1_rib_cplx. tl_term_b1763_1_rib1, no gene assigned.
- GTP C10H12N5O14P3 + 2 H2O + tl_term_b1763_1_rib_cplx -> EF-G.GDP + EF-Tu.GDP + RF1_mono_inact + RF3_mono.GDP_inact + Rrf_mono_inact + ala1_tRNA + b1763 [aa] + b1763_mRNA_2 + GDP C10H12N5O11P2 + 3 H+ + 3 Phosphate + rib_70. tl_term_b1763_1_rib2, no gene assigned.
- RF2_mono + RF3_mono.GDP + Rrf_mono + rib_70_elo2_b1763_1_cplx <-> tl_term_b1763_1_rib_cplx2. tl_term_b1763_1_rib_RF2_1, no gene assigned.
- GTP C10H12N5O14P3 + 2 H2O + tl_term_b1763_1_rib_cplx2 -> EF-G.GDP + EF-Tu.GDP + RF2_mono_inact + RF3_mono.GDP_inact + Rrf_mono_inact + ala1_tRNA + b1763 [aa] + b1763_mRNA_2 + GDP C10H12N5O11P2 + 3 H+ + 3 Phosphate + rib_70. tl_term_b1763_1_rib_RF2_2, no gene assigned.
- 38 RF1_mono + 38 RF3_mono.GDP + 38 Rrf_mono + rib_70_elo2_b1763_38_cplx <-> tl_term_b1763_38_rib_cplx. tl_term_b1763_38_rib1, no gene assigned.
- 38 GTP C10H12N5O14P3 + 76 H2O + tl_term_b1763_38_rib_cplx -> 38 EF-G.GDP + 38 EF-Tu.GDP + 38 RF1_mono_inact + 38 RF3_mono.GDP_inact + 38 Rrf_mono_inact + 38 ala1_tRNA + 38 b1763 [aa] + b1763_mRNA_2 + 38 GDP C10H12N5O11P2 + 114 H+ + 114 Phosphate + 38 rib_70. tl_term_b1763_38_rib2, no gene assigned.
- 38 RF2_mono + 38 RF3_mono.GDP + 38 Rrf_mono + rib_70_elo2_b1763_38_cplx <-> tl_term_b1763_38_rib_cplx2. tl_term_b1763_38_rib_RF2_1, no gene assigned.
- 38 GTP C10H12N5O14P3 + 76 H2O + tl_term_b1763_38_rib_cplx2 -> 38 EF-G.GDP + 38 EF-Tu.GDP + 38 RF2_mono_inact + 38 RF3_mono.GDP_inact + 38 Rrf_mono_inact + 38 ala1_tRNA + 38 b1763 [aa] + b1763_mRNA_2 + 38 GDP C10H12N5O11P2 + 114 H+ + 114 Phosphate + 38 rib_70. tl_term_b1763_38_rib_RF2_2, no gene assigned.
- 10 RF1_mono + 10 RF3_mono.GDP + 10 Rrf_mono + rib_70_elo2_b1764_10_cplx <-> tl_term_b1764_10_rib_cplx. tl_term_b1764_10_rib1, no gene assigned.
- 10 GTP C10H12N5O14P3 + 20 H2O + tl_term_b1764_10_rib_cplx -> 10 EF-G.GDP + 10 EF-Tu.GDP + 10 RF1_mono_inact + 10 RF3_mono.GDP_inact + 10 Rrf_mono_inact + 10 arg1_tRNA + 10 b1764 [aa] + b1764_mRNA_2 + 10 GDP C10H12N5O11P2 + 30 H+ + 30 Phosphate + 10 rib_70. tl_term_b1764_10_rib2, no gene assigned.
- b1764_mRNA_2 -> b1764_mRNA_1 + b1764_min_slack + b1764_max_slack. b1764_CONV2, no gene assigned.
- 10 RF2_mono + 10 RF3_mono.GDP + 10 Rrf_mono + rib_70_elo2_b1764_10_cplx <-> tl_term_b1764_10_rib_cplx2. tl_term_b1764_10_rib_RF2_1, no gene assigned.
- 10 GTP C10H12N5O14P3 + 20 H2O + tl_term_b1764_10_rib_cplx2 -> 10 EF-G.GDP + 10 EF-Tu.GDP + 10 RF2_mono_inact + 10 RF3_mono.GDP_inact + 10 Rrf_mono_inact + 10 arg1_tRNA + 10 b1764 [aa] + b1764_mRNA_2 + 10 GDP C10H12N5O11P2 + 30 H+ + 30 Phosphate + 10 rib_70. tl_term_b1764_10_rib_RF2_2, no gene assigned.
- RF1_mono + RF3_mono.GDP + Rrf_mono + rib_70_elo2_b1764_1_cplx <-> tl_term_b1764_1_rib_cplx. tl_term_b1764_1_rib1, no gene assigned.
- GTP C10H12N5O14P3 + 2 H2O + tl_term_b1764_1_rib_cplx -> EF-G.GDP + EF-Tu.GDP + RF1_mono_inact + RF3_mono.GDP_inact + Rrf_mono_inact + arg1_tRNA + b1764 [aa] + b1764_mRNA_2 + GDP C10H12N5O11P2 + 3 H+ + 3 Phosphate + rib_70. tl_term_b1764_1_rib2, no gene assigned.
- RF2_mono + RF3_mono.GDP + Rrf_mono + rib_70_elo2_b1764_1_cplx <-> tl_term_b1764_1_rib_cplx2. tl_term_b1764_1_rib_RF2_1, no gene assigned.
- GTP C10H12N5O14P3 + 2 H2O + tl_term_b1764_1_rib_cplx2 -> EF-G.GDP + EF-Tu.GDP + RF2_mono_inact + RF3_mono.GDP_inact + Rrf_mono_inact + arg1_tRNA + b1764 [aa] + b1764_mRNA_2 + GDP C10H12N5O11P2 + 3 H+ + 3 Phosphate + rib_70. tl_term_b1764_1_rib_RF2_2, no gene assigned.
- 20 RF1_mono + 20 RF3_mono.GDP + 20 Rrf_mono + rib_70_elo2_b1764_20_cplx <-> tl_term_b1764_20_rib_cplx. tl_term_b1764_20_rib1, no gene assigned.
- 20 GTP C10H12N5O14P3 + 40 H2O + tl_term_b1764_20_rib_cplx -> 20 EF-G.GDP + 20 EF-Tu.GDP + 20 RF1_mono_inact + 20 RF3_mono.GDP_inact + 20 Rrf_mono_inact + 20 arg1_tRNA + 20 b1764 [aa] + b1764_mRNA_2 + 20 GDP C10H12N5O11P2 + 60 H+ + 60 Phosphate + 20 rib_70. tl_term_b1764_20_rib2, no gene assigned.
- 20 RF2_mono + 20 RF3_mono.GDP + 20 Rrf_mono + rib_70_elo2_b1764_20_cplx <-> tl_term_b1764_20_rib_cplx2. tl_term_b1764_20_rib_RF2_1, no gene assigned.
- 20 GTP C10H12N5O14P3 + 40 H2O + tl_term_b1764_20_rib_cplx2 -> 20 EF-G.GDP + 20 EF-Tu.GDP + 20 RF2_mono_inact + 20 RF3_mono.GDP_inact + 20 Rrf_mono_inact + 20 arg1_tRNA + 20 b1764 [aa] + b1764_mRNA_2 + 20 GDP C10H12N5O11P2 + 60 H+ + 60 Phosphate + 20 rib_70. tl_term_b1764_20_rib_RF2_2, no gene assigned.
- 10 RF1_mono + 10 RF3_mono.GDP + 10 Rrf_mono + rib_70_elo2_b1765_10_cplx <-> tl_term_b1765_10_rib_cplx. tl_term_b1765_10_rib1, no gene assigned.
- 10 GTP C10H12N5O14P3 + 20 H2O + tl_term_b1765_10_rib_cplx -> 10 EF-G.GDP + 10 EF-Tu.GDP + 10 RF1_mono_inact + 10 RF3_mono.GDP_inact + 10 Rrf_mono_inact + 10 b1765 [aa] + b1765_mRNA_2 + 10 GDP C10H12N5O11P2 + 30 H+ + 10 phe1_tRNA + 30 Phosphate + 10 rib_70. tl_term_b1765_10_rib2, no gene assigned.
- b1765_mRNA_2 -> b1765_mRNA_1 + b1765_min_slack + b1765_max_slack. b1765_CONV2, no gene assigned.
- RF1_mono + RF3_mono.GDP + Rrf_mono + rib_70_elo2_b1765_1_cplx <-> tl_term_b1765_1_rib_cplx. tl_term_b1765_1_rib1, no gene assigned.
- GTP C10H12N5O14P3 + 2 H2O + tl_term_b1765_1_rib_cplx -> EF-G.GDP + EF-Tu.GDP + RF1_mono_inact + RF3_mono.GDP_inact + Rrf_mono_inact + b1765 [aa] + b1765_mRNA_2 + GDP C10H12N5O11P2 + 3 H+ + phe1_tRNA + 3 Phosphate + rib_70. tl_term_b1765_1_rib2, no gene assigned.
- 5 RF1_mono + 5 RF3_mono.GDP + 5 Rrf_mono + rib_70_elo2_b1765_5_cplx <-> tl_term_b1765_5_rib_cplx. tl_term_b1765_5_rib1, no gene assigned.
- 5 GTP C10H12N5O14P3 + 10 H2O + tl_term_b1765_5_rib_cplx -> 5 EF-G.GDP + 5 EF-Tu.GDP + 5 RF1_mono_inact + 5 RF3_mono.GDP_inact + 5 Rrf_mono_inact + 5 b1765 [aa] + b1765_mRNA_2 + 5 GDP C10H12N5O11P2 + 15 H+ + 5 phe1_tRNA + 15 Phosphate + 5 rib_70. tl_term_b1765_5_rib2, no gene assigned.
- 19 RF1_mono + 19 RF3_mono.GDP + 19 Rrf_mono + rib_70_elo2_b1767_19_cplx <-> tl_term_b1767_19_rib_cplx. tl_term_b1767_19_rib1, no gene assigned.
- 19 GTP C10H12N5O14P3 + 38 H2O + tl_term_b1767_19_rib_cplx -> 19 EF-G.GDP + 19 EF-Tu.GDP + 19 RF1_mono_inact + 19 RF3_mono.GDP_inact + 19 Rrf_mono_inact + 19 asp1_tRNA + 19 b1767 [aa] + b1767_mRNA_2 + 19 GDP C10H12N5O11P2 + 57 H+ + 57 Phosphate + 19 rib_70. tl_term_b1767_19_rib2, no gene assigned.
- b1767_mRNA_2 -> b1767_mRNA_1 + b1767_min_slack + b1767_max_slack. b1767_CONV2, no gene assigned.
- 19 RF2_mono + 19 RF3_mono.GDP + 19 Rrf_mono + rib_70_elo2_b1767_19_cplx <-> tl_term_b1767_19_rib_cplx2. tl_term_b1767_19_rib_RF2_1, no gene assigned.
- 19 GTP C10H12N5O14P3 + 38 H2O + tl_term_b1767_19_rib_cplx2 -> 19 EF-G.GDP + 19 EF-Tu.GDP + 19 RF2_mono_inact + 19 RF3_mono.GDP_inact + 19 Rrf_mono_inact + 19 asp1_tRNA + 19 b1767 [aa] + b1767_mRNA_2 + 19 GDP C10H12N5O11P2 + 57 H+ + 57 Phosphate + 19 rib_70. tl_term_b1767_19_rib_RF2_2, no gene assigned.
- RF1_mono + RF3_mono.GDP + Rrf_mono + rib_70_elo2_b1767_1_cplx <-> tl_term_b1767_1_rib_cplx. tl_term_b1767_1_rib1, no gene assigned.
- GTP C10H12N5O14P3 + 2 H2O + tl_term_b1767_1_rib_cplx -> EF-G.GDP + EF-Tu.GDP + RF1_mono_inact + RF3_mono.GDP_inact + Rrf_mono_inact + asp1_tRNA + b1767 [aa] + b1767_mRNA_2 + GDP C10H12N5O11P2 + 3 H+ + 3 Phosphate + rib_70. tl_term_b1767_1_rib2, no gene assigned.
- RF2_mono + RF3_mono.GDP + Rrf_mono + rib_70_elo2_b1767_1_cplx <-> tl_term_b1767_1_rib_cplx2. tl_term_b1767_1_rib_RF2_1, no gene assigned.
- GTP C10H12N5O14P3 + 2 H2O + tl_term_b1767_1_rib_cplx2 -> EF-G.GDP + EF-Tu.GDP + RF2_mono_inact + RF3_mono.GDP_inact + Rrf_mono_inact + asp1_tRNA + b1767 [aa] + b1767_mRNA_2 + GDP C10H12N5O11P2 + 3 H+ + 3 Phosphate + rib_70. tl_term_b1767_1_rib_RF2_2, no gene assigned.
- 9 RF1_mono + 9 RF3_mono.GDP + 9 Rrf_mono + rib_70_elo2_b1767_9_cplx <-> tl_term_b1767_9_rib_cplx. tl_term_b1767_9_rib1, no gene assigned.
- 9 GTP C10H12N5O14P3 + 18 H2O + tl_term_b1767_9_rib_cplx -> 9 EF-G.GDP + 9 EF-Tu.GDP + 9 RF1_mono_inact + 9 RF3_mono.GDP_inact + 9 Rrf_mono_inact + 9 asp1_tRNA + 9 b1767 [aa] + b1767_mRNA_2 + 9 GDP C10H12N5O11P2 + 27 H+ + 27 Phosphate + 9 rib_70. tl_term_b1767_9_rib2, no gene assigned.
- 9 RF2_mono + 9 RF3_mono.GDP + 9 Rrf_mono + rib_70_elo2_b1767_9_cplx <-> tl_term_b1767_9_rib_cplx2. tl_term_b1767_9_rib_RF2_1, no gene assigned.
- 9 GTP C10H12N5O14P3 + 18 H2O + tl_term_b1767_9_rib_cplx2 -> 9 EF-G.GDP + 9 EF-Tu.GDP + 9 RF2_mono_inact + 9 RF3_mono.GDP_inact + 9 Rrf_mono_inact + 9 asp1_tRNA + 9 b1767 [aa] + b1767_mRNA_2 + 9 GDP C10H12N5O11P2 + 27 H+ + 27 Phosphate + 9 rib_70. tl_term_b1767_9_rib_RF2_2, no gene assigned.
- 12 RF1_mono + 12 RF3_mono.GDP + 12 Rrf_mono + rib_70_elo2_b1768_12_cplx <-> tl_term_b1768_12_rib_cplx. tl_term_b1768_12_rib1, no gene assigned.
- 12 GTP C10H12N5O14P3 + 24 H2O + tl_term_b1768_12_rib_cplx -> 12 EF-G.GDP + 12 EF-Tu.GDP + 12 RF1_mono_inact + 12 RF3_mono.GDP_inact + 12 Rrf_mono_inact + 12 b1768 [aa] + b1768_mRNA_2 + 12 GDP C10H12N5O11P2 + 12 glyU_tRNA + 36 H+ + 36 Phosphate + 12 rib_70. tl_term_b1768_12_rib2, no gene assigned.
- b1768_mRNA_2 -> b1768_mRNA_1 + b1768_min_slack + b1768_max_slack. b1768_CONV2, no gene assigned.
- 12 RF2_mono + 12 RF3_mono.GDP + 12 Rrf_mono + rib_70_elo2_b1768_12_cplx <-> tl_term_b1768_12_rib_cplx2. tl_term_b1768_12_rib_RF2_1, no gene assigned.
- 12 GTP C10H12N5O14P3 + 24 H2O + tl_term_b1768_12_rib_cplx2 -> 12 EF-G.GDP + 12 EF-Tu.GDP + 12 RF2_mono_inact + 12 RF3_mono.GDP_inact + 12 Rrf_mono_inact + 12 b1768 [aa] + b1768_mRNA_2 + 12 GDP C10H12N5O11P2 + 12 glyU_tRNA + 36 H+ + 36 Phosphate + 12 rib_70. tl_term_b1768_12_rib_RF2_2, no gene assigned.
- RF1_mono + RF3_mono.GDP + Rrf_mono + rib_70_elo2_b1768_1_cplx <-> tl_term_b1768_1_rib_cplx. tl_term_b1768_1_rib1, no gene assigned.
- GTP C10H12N5O14P3 + 2 H2O + tl_term_b1768_1_rib_cplx -> EF-G.GDP + EF-Tu.GDP + RF1_mono_inact + RF3_mono.GDP_inact + Rrf_mono_inact + b1768 [aa] + b1768_mRNA_2 + GDP C10H12N5O11P2 + glyU_tRNA + 3 H+ + 3 Phosphate + rib_70. tl_term_b1768_1_rib2, no gene assigned.
- RF2_mono + RF3_mono.GDP + Rrf_mono + rib_70_elo2_b1768_1_cplx <-> tl_term_b1768_1_rib_cplx2. tl_term_b1768_1_rib_RF2_1, no gene assigned.
- GTP C10H12N5O14P3 + 2 H2O + tl_term_b1768_1_rib_cplx2 -> EF-G.GDP + EF-Tu.GDP + RF2_mono_inact + RF3_mono.GDP_inact + Rrf_mono_inact + b1768 [aa] + b1768_mRNA_2 + GDP C10H12N5O11P2 + glyU_tRNA + 3 H+ + 3 Phosphate + rib_70. tl_term_b1768_1_rib_RF2_2, no gene assigned.
- 6 RF1_mono + 6 RF3_mono.GDP + 6 Rrf_mono + rib_70_elo2_b1768_6_cplx <-> tl_term_b1768_6_rib_cplx. tl_term_b1768_6_rib1, no gene assigned.
- 6 GTP C10H12N5O14P3 + 12 H2O + tl_term_b1768_6_rib_cplx -> 6 EF-G.GDP + 6 EF-Tu.GDP + 6 RF1_mono_inact + 6 RF3_mono.GDP_inact + 6 Rrf_mono_inact + 6 b1768 [aa] + b1768_mRNA_2 + 6 GDP C10H12N5O11P2 + 6 glyU_tRNA + 18 H+ + 18 Phosphate + 6 rib_70. tl_term_b1768_6_rib2, no gene assigned.
- 6 RF2_mono + 6 RF3_mono.GDP + 6 Rrf_mono + rib_70_elo2_b1768_6_cplx <-> tl_term_b1768_6_rib_cplx2. tl_term_b1768_6_rib_RF2_1, no gene assigned.
- 6 GTP C10H12N5O14P3 + 12 H2O + tl_term_b1768_6_rib_cplx2 -> 6 EF-G.GDP + 6 EF-Tu.GDP + 6 RF2_mono_inact + 6 RF3_mono.GDP_inact + 6 Rrf_mono_inact + 6 b1768 [aa] + b1768_mRNA_2 + 6 GDP C10H12N5O11P2 + 6 glyU_tRNA + 18 H+ + 18 Phosphate + 6 rib_70. tl_term_b1768_6_rib_RF2_2, no gene assigned.
- 19 RF1_mono + 19 RF3_mono.GDP + 19 Rrf_mono + rib_70_elo2_b1771_19_cplx <-> tl_term_b1771_19_rib_cplx. tl_term_b1771_19_rib1, no gene assigned.
- 19 GTP C10H12N5O14P3 + 38 H2O + tl_term_b1771_19_rib_cplx -> 19 EF-G.GDP + 19 EF-Tu.GDP + 19 RF1_mono_inact + 19 RF3_mono.GDP_inact + 19 Rrf_mono_inact + 19 arg1_tRNA + 19 b1771 [aa] + b1771_mRNA_2 + 19 GDP C10H12N5O11P2 + 57 H+ + 57 Phosphate + 19 rib_70. tl_term_b1771_19_rib2, no gene assigned.
- b1771_mRNA_2 -> b1771_mRNA_1 + b1771_min_slack + b1771_max_slack. b1771_CONV2, no gene assigned.
- 19 RF2_mono + 19 RF3_mono.GDP + 19 Rrf_mono + rib_70_elo2_b1771_19_cplx <-> tl_term_b1771_19_rib_cplx2. tl_term_b1771_19_rib_RF2_1, no gene assigned.
- 19 GTP C10H12N5O14P3 + 38 H2O + tl_term_b1771_19_rib_cplx2 -> 19 EF-G.GDP + 19 EF-Tu.GDP + 19 RF2_mono_inact + 19 RF3_mono.GDP_inact + 19 Rrf_mono_inact + 19 arg1_tRNA + 19 b1771 [aa] + b1771_mRNA_2 + 19 GDP C10H12N5O11P2 + 57 H+ + 57 Phosphate + 19 rib_70. tl_term_b1771_19_rib_RF2_2, no gene assigned.
- RF1_mono + RF3_mono.GDP + Rrf_mono + rib_70_elo2_b1771_1_cplx <-> tl_term_b1771_1_rib_cplx. tl_term_b1771_1_rib1, no gene assigned.
- GTP C10H12N5O14P3 + 2 H2O + tl_term_b1771_1_rib_cplx -> EF-G.GDP + EF-Tu.GDP + RF1_mono_inact + RF3_mono.GDP_inact + Rrf_mono_inact + arg1_tRNA + b1771 [aa] + b1771_mRNA_2 + GDP C10H12N5O11P2 + 3 H+ + 3 Phosphate + rib_70. tl_term_b1771_1_rib2, no gene assigned.
- RF2_mono + RF3_mono.GDP + Rrf_mono + rib_70_elo2_b1771_1_cplx <-> tl_term_b1771_1_rib_cplx2. tl_term_b1771_1_rib_RF2_1, no gene assigned.
- GTP C10H12N5O14P3 + 2 H2O + tl_term_b1771_1_rib_cplx2 -> EF-G.GDP + EF-Tu.GDP + RF2_mono_inact + RF3_mono.GDP_inact + Rrf_mono_inact + arg1_tRNA + b1771 [aa] + b1771_mRNA_2 + GDP C10H12N5O11P2 + 3 H+ + 3 Phosphate + rib_70. tl_term_b1771_1_rib_RF2_2, no gene assigned.
- 9 RF1_mono + 9 RF3_mono.GDP + 9 Rrf_mono + rib_70_elo2_b1771_9_cplx <-> tl_term_b1771_9_rib_cplx. tl_term_b1771_9_rib1, no gene assigned.
- 9 GTP C10H12N5O14P3 + 18 H2O + tl_term_b1771_9_rib_cplx -> 9 EF-G.GDP + 9 EF-Tu.GDP + 9 RF1_mono_inact + 9 RF3_mono.GDP_inact + 9 Rrf_mono_inact + 9 arg1_tRNA + 9 b1771 [aa] + b1771_mRNA_2 + 9 GDP C10H12N5O11P2 + 27 H+ + 27 Phosphate + 9 rib_70. tl_term_b1771_9_rib2, no gene assigned.
- 9 RF2_mono + 9 RF3_mono.GDP + 9 Rrf_mono + rib_70_elo2_b1771_9_cplx <-> tl_term_b1771_9_rib_cplx2. tl_term_b1771_9_rib_RF2_1, no gene assigned.
- 9 GTP C10H12N5O14P3 + 18 H2O + tl_term_b1771_9_rib_cplx2 -> 9 EF-G.GDP + 9 EF-Tu.GDP + 9 RF2_mono_inact + 9 RF3_mono.GDP_inact + 9 Rrf_mono_inact + 9 arg1_tRNA + 9 b1771 [aa] + b1771_mRNA_2 + 9 GDP C10H12N5O11P2 + 27 H+ + 27 Phosphate + 9 rib_70. tl_term_b1771_9_rib_RF2_2, no gene assigned.
- 18 RF1_mono + 18 RF3_mono.GDP + 18 Rrf_mono + rib_70_elo2_b1772_18_cplx <-> tl_term_b1772_18_rib_cplx. tl_term_b1772_18_rib1, no gene assigned.
- 18 GTP C10H12N5O14P3 + 36 H2O + tl_term_b1772_18_rib_cplx -> 18 EF-G.GDP + 18 EF-Tu.GDP + 18 RF1_mono_inact + 18 RF3_mono.GDP_inact + 18 Rrf_mono_inact + 18 b1772 [aa] + b1772_mRNA_2 + 18 GDP C10H12N5O11P2 + 18 glyT_tRNA + 54 H+ + 54 Phosphate + 18 rib_70. tl_term_b1772_18_rib2, no gene assigned.
- b1772_mRNA_2 -> b1772_mRNA_1 + b1772_min_slack + b1772_max_slack. b1772_CONV2, no gene assigned.
- 18 RF2_mono + 18 RF3_mono.GDP + 18 Rrf_mono + rib_70_elo2_b1772_18_cplx <-> tl_term_b1772_18_rib_cplx2. tl_term_b1772_18_rib_RF2_1, no gene assigned.
- 18 GTP C10H12N5O14P3 + 36 H2O + tl_term_b1772_18_rib_cplx2 -> 18 EF-G.GDP + 18 EF-Tu.GDP + 18 RF2_mono_inact + 18 RF3_mono.GDP_inact + 18 Rrf_mono_inact + 18 b1772 [aa] + b1772_mRNA_2 + 18 GDP C10H12N5O11P2 + 18 glyT_tRNA + 54 H+ + 54 Phosphate + 18 rib_70. tl_term_b1772_18_rib_RF2_2, no gene assigned.
- RF1_mono + RF3_mono.GDP + Rrf_mono + rib_70_elo2_b1772_1_cplx <-> tl_term_b1772_1_rib_cplx. tl_term_b1772_1_rib1, no gene assigned.
- GTP C10H12N5O14P3 + 2 H2O + tl_term_b1772_1_rib_cplx -> EF-G.GDP + EF-Tu.GDP + RF1_mono_inact + RF3_mono.GDP_inact + Rrf_mono_inact + b1772 [aa] + b1772_mRNA_2 + GDP C10H12N5O11P2 + glyT_tRNA + 3 H+ + 3 Phosphate + rib_70. tl_term_b1772_1_rib2, no gene assigned.
- RF2_mono + RF3_mono.GDP + Rrf_mono + rib_70_elo2_b1772_1_cplx <-> tl_term_b1772_1_rib_cplx2. tl_term_b1772_1_rib_RF2_1, no gene assigned.
- GTP C10H12N5O14P3 + 2 H2O + tl_term_b1772_1_rib_cplx2 -> EF-G.GDP + EF-Tu.GDP + RF2_mono_inact + RF3_mono.GDP_inact + Rrf_mono_inact + b1772 [aa] + b1772_mRNA_2 + GDP C10H12N5O11P2 + glyT_tRNA + 3 H+ + 3 Phosphate + rib_70. tl_term_b1772_1_rib_RF2_2, no gene assigned.
- 9 RF1_mono + 9 RF3_mono.GDP + 9 Rrf_mono + rib_70_elo2_b1772_9_cplx <-> tl_term_b1772_9_rib_cplx. tl_term_b1772_9_rib1, no gene assigned.
- 9 GTP C10H12N5O14P3 + 18 H2O + tl_term_b1772_9_rib_cplx -> 9 EF-G.GDP + 9 EF-Tu.GDP + 9 RF1_mono_inact + 9 RF3_mono.GDP_inact + 9 Rrf_mono_inact + 9 b1772 [aa] + b1772_mRNA_2 + 9 GDP C10H12N5O11P2 + 9 glyT_tRNA + 27 H+ + 27 Phosphate + 9 rib_70. tl_term_b1772_9_rib2, no gene assigned.
- 9 RF2_mono + 9 RF3_mono.GDP + 9 Rrf_mono + rib_70_elo2_b1772_9_cplx <-> tl_term_b1772_9_rib_cplx2. tl_term_b1772_9_rib_RF2_1, no gene assigned.
- 9 GTP C10H12N5O14P3 + 18 H2O + tl_term_b1772_9_rib_cplx2 -> 9 EF-G.GDP + 9 EF-Tu.GDP + 9 RF2_mono_inact + 9 RF3_mono.GDP_inact + 9 Rrf_mono_inact + 9 b1772 [aa] + b1772_mRNA_2 + 9 GDP C10H12N5O11P2 + 9 glyT_tRNA + 27 H+ + 27 Phosphate + 9 rib_70. tl_term_b1772_9_rib_RF2_2, no gene assigned.
- 16 RF1_mono + 16 RF3_mono.GDP + 16 Rrf_mono + rib_70_elo2_b1773_16_cplx <-> tl_term_b1773_16_rib_cplx. tl_term_b1773_16_rib1, no gene assigned.
- 16 GTP C10H12N5O14P3 + 32 H2O + tl_term_b1773_16_rib_cplx -> 16 EF-G.GDP + 16 EF-Tu.GDP + 16 RF1_mono_inact + 16 RF3_mono.GDP_inact + 16 Rrf_mono_inact + 16 b1773 [aa] + b1773_mRNA_2 + 16 GDP C10H12N5O11P2 + 16 glu1_tRNA + 48 H+ + 48 Phosphate + 16 rib_70. tl_term_b1773_16_rib2, no gene assigned.
- b1773_mRNA_2 -> b1773_mRNA_1 + b1773_min_slack + b1773_max_slack. b1773_CONV2, no gene assigned.
- 16 RF2_mono + 16 RF3_mono.GDP + 16 Rrf_mono + rib_70_elo2_b1773_16_cplx <-> tl_term_b1773_16_rib_cplx2. tl_term_b1773_16_rib_RF2_1, no gene assigned.
- 16 GTP C10H12N5O14P3 + 32 H2O + tl_term_b1773_16_rib_cplx2 -> 16 EF-G.GDP + 16 EF-Tu.GDP + 16 RF2_mono_inact + 16 RF3_mono.GDP_inact + 16 Rrf_mono_inact + 16 b1773 [aa] + b1773_mRNA_2 + 16 GDP C10H12N5O11P2 + 16 glu1_tRNA + 48 H+ + 48 Phosphate + 16 rib_70. tl_term_b1773_16_rib_RF2_2, no gene assigned.
- RF1_mono + RF3_mono.GDP + Rrf_mono + rib_70_elo2_b1773_1_cplx <-> tl_term_b1773_1_rib_cplx. tl_term_b1773_1_rib1, no gene assigned.
- GTP C10H12N5O14P3 + 2 H2O + tl_term_b1773_1_rib_cplx -> EF-G.GDP + EF-Tu.GDP + RF1_mono_inact + RF3_mono.GDP_inact + Rrf_mono_inact + b1773 [aa] + b1773_mRNA_2 + GDP C10H12N5O11P2 + glu1_tRNA + 3 H+ + 3 Phosphate + rib_70. tl_term_b1773_1_rib2, no gene assigned.
- RF2_mono + RF3_mono.GDP + Rrf_mono + rib_70_elo2_b1773_1_cplx <-> tl_term_b1773_1_rib_cplx2. tl_term_b1773_1_rib_RF2_1, no gene assigned.
- GTP C10H12N5O14P3 + 2 H2O + tl_term_b1773_1_rib_cplx2 -> EF-G.GDP + EF-Tu.GDP + RF2_mono_inact + RF3_mono.GDP_inact + Rrf_mono_inact + b1773 [aa] + b1773_mRNA_2 + GDP C10H12N5O11P2 + glu1_tRNA + 3 H+ + 3 Phosphate + rib_70. tl_term_b1773_1_rib_RF2_2, no gene assigned.
- 8 RF1_mono + 8 RF3_mono.GDP + 8 Rrf_mono + rib_70_elo2_b1773_8_cplx <-> tl_term_b1773_8_rib_cplx. tl_term_b1773_8_rib1, no gene assigned.
- 8 GTP C10H12N5O14P3 + 16 H2O + tl_term_b1773_8_rib_cplx -> 8 EF-G.GDP + 8 EF-Tu.GDP + 8 RF1_mono_inact + 8 RF3_mono.GDP_inact + 8 Rrf_mono_inact + 8 b1773 [aa] + b1773_mRNA_2 + 8 GDP C10H12N5O11P2 + 8 glu1_tRNA + 24 H+ + 24 Phosphate + 8 rib_70. tl_term_b1773_8_rib2, no gene assigned.
- 8 RF2_mono + 8 RF3_mono.GDP + 8 Rrf_mono + rib_70_elo2_b1773_8_cplx <-> tl_term_b1773_8_rib_cplx2. tl_term_b1773_8_rib_RF2_1, no gene assigned.
- 8 GTP C10H12N5O14P3 + 16 H2O + tl_term_b1773_8_rib_cplx2 -> 8 EF-G.GDP + 8 EF-Tu.GDP + 8 RF2_mono_inact + 8 RF3_mono.GDP_inact + 8 Rrf_mono_inact + 8 b1773 [aa] + b1773_mRNA_2 + 8 GDP C10H12N5O11P2 + 8 glu1_tRNA + 24 H+ + 24 Phosphate + 8 rib_70. tl_term_b1773_8_rib_RF2_2, no gene assigned.
- 10 RF1_mono + 10 RF3_mono.GDP + 10 Rrf_mono + rib_70_elo2_b1774_10_cplx <-> tl_term_b1774_10_rib_cplx. tl_term_b1774_10_rib1, no gene assigned.
- 10 GTP C10H12N5O14P3 + 20 H2O + tl_term_b1774_10_rib_cplx -> 10 EF-G.GDP + 10 EF-Tu.GDP + 10 RF1_mono_inact + 10 RF3_mono.GDP_inact + 10 Rrf_mono_inact + 10 asp1_tRNA + 10 b1774 [aa] + b1774_mRNA_2 + 10 GDP C10H12N5O11P2 + 30 H+ + 30 Phosphate + 10 rib_70. tl_term_b1774_10_rib2, no gene assigned.
- b1774_mRNA_2 -> b1774_mRNA_1 + b1774_min_slack + b1774_max_slack. b1774_CONV2, no gene assigned.
- 10 RF2_mono + 10 RF3_mono.GDP + 10 Rrf_mono + rib_70_elo2_b1774_10_cplx <-> tl_term_b1774_10_rib_cplx2. tl_term_b1774_10_rib_RF2_1, no gene assigned.
- 10 GTP C10H12N5O14P3 + 20 H2O + tl_term_b1774_10_rib_cplx2 -> 10 EF-G.GDP + 10 EF-Tu.GDP + 10 RF2_mono_inact + 10 RF3_mono.GDP_inact + 10 Rrf_mono_inact + 10 asp1_tRNA + 10 b1774 [aa] + b1774_mRNA_2 + 10 GDP C10H12N5O11P2 + 30 H+ + 30 Phosphate + 10 rib_70. tl_term_b1774_10_rib_RF2_2, no gene assigned.
- RF1_mono + RF3_mono.GDP + Rrf_mono + rib_70_elo2_b1774_1_cplx <-> tl_term_b1774_1_rib_cplx. tl_term_b1774_1_rib1, no gene assigned.
- GTP C10H12N5O14P3 + 2 H2O + tl_term_b1774_1_rib_cplx -> EF-G.GDP + EF-Tu.GDP + RF1_mono_inact + RF3_mono.GDP_inact + Rrf_mono_inact + asp1_tRNA + b1774 [aa] + b1774_mRNA_2 + GDP C10H12N5O11P2 + 3 H+ + 3 Phosphate + rib_70. tl_term_b1774_1_rib2, no gene assigned.
- RF2_mono + RF3_mono.GDP + Rrf_mono + rib_70_elo2_b1774_1_cplx <-> tl_term_b1774_1_rib_cplx2. tl_term_b1774_1_rib_RF2_1, no gene assigned.
- GTP C10H12N5O14P3 + 2 H2O + tl_term_b1774_1_rib_cplx2 -> EF-G.GDP + EF-Tu.GDP + RF2_mono_inact + RF3_mono.GDP_inact + Rrf_mono_inact + asp1_tRNA + b1774 [aa] + b1774_mRNA_2 + GDP C10H12N5O11P2 + 3 H+ + 3 Phosphate + rib_70. tl_term_b1774_1_rib_RF2_2, no gene assigned.
- 20 RF1_mono + 20 RF3_mono.GDP + 20 Rrf_mono + rib_70_elo2_b1774_20_cplx <-> tl_term_b1774_20_rib_cplx. tl_term_b1774_20_rib1, no gene assigned.
- 20 GTP C10H12N5O14P3 + 40 H2O + tl_term_b1774_20_rib_cplx -> 20 EF-G.GDP + 20 EF-Tu.GDP + 20 RF1_mono_inact + 20 RF3_mono.GDP_inact + 20 Rrf_mono_inact + 20 asp1_tRNA + 20 b1774 [aa] + b1774_mRNA_2 + 20 GDP C10H12N5O11P2 + 60 H+ + 60 Phosphate + 20 rib_70. tl_term_b1774_20_rib2, no gene assigned.
- 20 RF2_mono + 20 RF3_mono.GDP + 20 Rrf_mono + rib_70_elo2_b1774_20_cplx <-> tl_term_b1774_20_rib_cplx2. tl_term_b1774_20_rib_RF2_1, no gene assigned.
- 20 GTP C10H12N5O14P3 + 40 H2O + tl_term_b1774_20_rib_cplx2 -> 20 EF-G.GDP + 20 EF-Tu.GDP + 20 RF2_mono_inact + 20 RF3_mono.GDP_inact + 20 Rrf_mono_inact + 20 asp1_tRNA + 20 b1774 [aa] + b1774_mRNA_2 + 20 GDP C10H12N5O11P2 + 60 H+ + 60 Phosphate + 20 rib_70. tl_term_b1774_20_rib_RF2_2, no gene assigned.
- 13 RF1_mono + 13 RF3_mono.GDP + 13 Rrf_mono + rib_70_elo2_b1775_13_cplx <-> tl_term_b1775_13_rib_cplx. tl_term_b1775_13_rib1, no gene assigned.
- 13 GTP C10H12N5O14P3 + 26 H2O + tl_term_b1775_13_rib_cplx -> 13 EF-G.GDP + 13 EF-Tu.GDP + 13 RF1_mono_inact + 13 RF3_mono.GDP_inact + 13 Rrf_mono_inact + 13 b1775 [aa] + b1775_mRNA_2 + 13 GDP C10H12N5O11P2 + 39 H+ + 13 lys1_tRNA + 39 Phosphate + 13 rib_70. tl_term_b1775_13_rib2, no gene assigned.
- b1775_mRNA_2 -> b1775_mRNA_1 + b1775_min_slack + b1775_max_slack. b1775_CONV2, no gene assigned.
- 13 RF2_mono + 13 RF3_mono.GDP + 13 Rrf_mono + rib_70_elo2_b1775_13_cplx <-> tl_term_b1775_13_rib_cplx2. tl_term_b1775_13_rib_RF2_1, no gene assigned.
- 13 GTP C10H12N5O14P3 + 26 H2O + tl_term_b1775_13_rib_cplx2 -> 13 EF-G.GDP + 13 EF-Tu.GDP + 13 RF2_mono_inact + 13 RF3_mono.GDP_inact + 13 Rrf_mono_inact + 13 b1775 [aa] + b1775_mRNA_2 + 13 GDP C10H12N5O11P2 + 39 H+ + 13 lys1_tRNA + 39 Phosphate + 13 rib_70. tl_term_b1775_13_rib_RF2_2, no gene assigned.
- RF1_mono + RF3_mono.GDP + Rrf_mono + rib_70_elo2_b1775_1_cplx <-> tl_term_b1775_1_rib_cplx. tl_term_b1775_1_rib1, no gene assigned.
- GTP C10H12N5O14P3 + 2 H2O + tl_term_b1775_1_rib_cplx -> EF-G.GDP + EF-Tu.GDP + RF1_mono_inact + RF3_mono.GDP_inact + Rrf_mono_inact + b1775 [aa] + b1775_mRNA_2 + GDP C10H12N5O11P2 + 3 H+ + lys1_tRNA + 3 Phosphate + rib_70. tl_term_b1775_1_rib2, no gene assigned.
- RF2_mono + RF3_mono.GDP + Rrf_mono + rib_70_elo2_b1775_1_cplx <-> tl_term_b1775_1_rib_cplx2. tl_term_b1775_1_rib_RF2_1, no gene assigned.
- GTP C10H12N5O14P3 + 2 H2O + tl_term_b1775_1_rib_cplx2 -> EF-G.GDP + EF-Tu.GDP + RF2_mono_inact + RF3_mono.GDP_inact + Rrf_mono_inact + b1775 [aa] + b1775_mRNA_2 + GDP C10H12N5O11P2 + 3 H+ + lys1_tRNA + 3 Phosphate + rib_70. tl_term_b1775_1_rib_RF2_2, no gene assigned.
- 27 RF1_mono + 27 RF3_mono.GDP + 27 Rrf_mono + rib_70_elo2_b1775_27_cplx <-> tl_term_b1775_27_rib_cplx. tl_term_b1775_27_rib1, no gene assigned.
- 27 GTP C10H12N5O14P3 + 54 H2O + tl_term_b1775_27_rib_cplx -> 27 EF-G.GDP + 27 EF-Tu.GDP + 27 RF1_mono_inact + 27 RF3_mono.GDP_inact + 27 Rrf_mono_inact + 27 b1775 [aa] + b1775_mRNA_2 + 27 GDP C10H12N5O11P2 + 81 H+ + 27 lys1_tRNA + 81 Phosphate + 27 rib_70. tl_term_b1775_27_rib2, no gene assigned.
- 27 RF2_mono + 27 RF3_mono.GDP + 27 Rrf_mono + rib_70_elo2_b1775_27_cplx <-> tl_term_b1775_27_rib_cplx2. tl_term_b1775_27_rib_RF2_1, no gene assigned.
- 27 GTP C10H12N5O14P3 + 54 H2O + tl_term_b1775_27_rib_cplx2 -> 27 EF-G.GDP + 27 EF-Tu.GDP + 27 RF2_mono_inact + 27 RF3_mono.GDP_inact + 27 Rrf_mono_inact + 27 b1775 [aa] + b1775_mRNA_2 + 27 GDP C10H12N5O11P2 + 81 H+ + 27 lys1_tRNA + 81 Phosphate + 27 rib_70. tl_term_b1775_27_rib_RF2_2, no gene assigned.
- 10 RF1_mono + 10 RF3_mono.GDP + 10 Rrf_mono + rib_70_elo2_b1776_10_cplx <-> tl_term_b1776_10_rib_cplx. tl_term_b1776_10_rib1, no gene assigned.
- 10 GTP C10H12N5O14P3 + 20 H2O + tl_term_b1776_10_rib_cplx -> 10 EF-G.GDP + 10 EF-Tu.GDP + 10 RF1_mono_inact + 10 RF3_mono.GDP_inact + 10 Rrf_mono_inact + 10 b1776 [aa] + b1776_mRNA_2 + 10 GDP C10H12N5O11P2 + 10 glu1_tRNA + 30 H+ + 30 Phosphate + 10 rib_70. tl_term_b1776_10_rib2, no gene assigned.
- b1776_mRNA_2 -> b1776_mRNA_1 + b1776_min_slack + b1776_max_slack. b1776_CONV2, no gene assigned.
- 10 RF2_mono + 10 RF3_mono.GDP + 10 Rrf_mono + rib_70_elo2_b1776_10_cplx <-> tl_term_b1776_10_rib_cplx2. tl_term_b1776_10_rib_RF2_1, no gene assigned.
- 10 GTP C10H12N5O14P3 + 20 H2O + tl_term_b1776_10_rib_cplx2 -> 10 EF-G.GDP + 10 EF-Tu.GDP + 10 RF2_mono_inact + 10 RF3_mono.GDP_inact + 10 Rrf_mono_inact + 10 b1776 [aa] + b1776_mRNA_2 + 10 GDP C10H12N5O11P2 + 10 glu1_tRNA + 30 H+ + 30 Phosphate + 10 rib_70. tl_term_b1776_10_rib_RF2_2, no gene assigned.
- RF1_mono + RF3_mono.GDP + Rrf_mono + rib_70_elo2_b1776_1_cplx <-> tl_term_b1776_1_rib_cplx. tl_term_b1776_1_rib1, no gene assigned.
- GTP C10H12N5O14P3 + 2 H2O + tl_term_b1776_1_rib_cplx -> EF-G.GDP + EF-Tu.GDP + RF1_mono_inact + RF3_mono.GDP_inact + Rrf_mono_inact + b1776 [aa] + b1776_mRNA_2 + GDP C10H12N5O11P2 + glu1_tRNA + 3 H+ + 3 Phosphate + rib_70. tl_term_b1776_1_rib2, no gene assigned.
- RF2_mono + RF3_mono.GDP + Rrf_mono + rib_70_elo2_b1776_1_cplx <-> tl_term_b1776_1_rib_cplx2. tl_term_b1776_1_rib_RF2_1, no gene assigned.
- GTP C10H12N5O14P3 + 2 H2O + tl_term_b1776_1_rib_cplx2 -> EF-G.GDP + EF-Tu.GDP + RF2_mono_inact + RF3_mono.GDP_inact + Rrf_mono_inact + b1776 [aa] + b1776_mRNA_2 + GDP C10H12N5O11P2 + glu1_tRNA + 3 H+ + 3 Phosphate + rib_70. tl_term_b1776_1_rib_RF2_2, no gene assigned.
- 21 RF1_mono + 21 RF3_mono.GDP + 21 Rrf_mono + rib_70_elo2_b1776_21_cplx <-> tl_term_b1776_21_rib_cplx. tl_term_b1776_21_rib1, no gene assigned.
- 21 GTP C10H12N5O14P3 + 42 H2O + tl_term_b1776_21_rib_cplx -> 21 EF-G.GDP + 21 EF-Tu.GDP + 21 RF1_mono_inact + 21 RF3_mono.GDP_inact + 21 Rrf_mono_inact + 21 b1776 [aa] + b1776_mRNA_2 + 21 GDP C10H12N5O11P2 + 21 glu1_tRNA + 63 H+ + 63 Phosphate + 21 rib_70. tl_term_b1776_21_rib2, no gene assigned.
- 21 RF2_mono + 21 RF3_mono.GDP + 21 Rrf_mono + rib_70_elo2_b1776_21_cplx <-> tl_term_b1776_21_rib_cplx2. tl_term_b1776_21_rib_RF2_1, no gene assigned.
- 21 GTP C10H12N5O14P3 + 42 H2O + tl_term_b1776_21_rib_cplx2 -> 21 EF-G.GDP + 21 EF-Tu.GDP + 21 RF2_mono_inact + 21 RF3_mono.GDP_inact + 21 Rrf_mono_inact + 21 b1776 [aa] + b1776_mRNA_2 + 21 GDP C10H12N5O11P2 + 21 glu1_tRNA + 63 H+ + 63 Phosphate + 21 rib_70. tl_term_b1776_21_rib_RF2_2, no gene assigned.
- RF1_mono + RF3_mono.GDP + Rrf_mono + rib_70_elo2_b1778_1_cplx <-> tl_term_b1778_1_rib_cplx. tl_term_b1778_1_rib1, no gene assigned.
- GTP C10H12N5O14P3 + 2 H2O + tl_term_b1778_1_rib_cplx -> EF-G.GDP + EF-Tu.GDP + RF1_mono_inact + RF3_mono.GDP_inact + Rrf_mono_inact + b1778 [aa] + b1778_mRNA_2 + GDP C10H12N5O11P2 + gly1_tRNA + 3 H+ + 3 Phosphate + rib_70. tl_term_b1778_1_rib2, no gene assigned.
- b1778_mRNA_2 -> b1778_mRNA_1 + b1778_min_slack + b1778_max_slack. b1778_CONV2, no gene assigned.
- 4 RF1_mono + 4 RF3_mono.GDP + 4 Rrf_mono + rib_70_elo2_b1778_4_cplx <-> tl_term_b1778_4_rib_cplx. tl_term_b1778_4_rib1, no gene assigned.
- 4 GTP C10H12N5O14P3 + 8 H2O + tl_term_b1778_4_rib_cplx -> 4 EF-G.GDP + 4 EF-Tu.GDP + 4 RF1_mono_inact + 4 RF3_mono.GDP_inact + 4 Rrf_mono_inact + 4 b1778 [aa] + b1778_mRNA_2 + 4 GDP C10H12N5O11P2 + 4 gly1_tRNA + 12 H+ + 12 Phosphate + 4 rib_70. tl_term_b1778_4_rib2, no gene assigned.
- 8 RF1_mono + 8 RF3_mono.GDP + 8 Rrf_mono + rib_70_elo2_b1778_8_cplx <-> tl_term_b1778_8_rib_cplx. tl_term_b1778_8_rib1, no gene assigned.
- 8 GTP C10H12N5O14P3 + 16 H2O + tl_term_b1778_8_rib_cplx -> 8 EF-G.GDP + 8 EF-Tu.GDP + 8 RF1_mono_inact + 8 RF3_mono.GDP_inact + 8 Rrf_mono_inact + 8 b1778 [aa] + b1778_mRNA_2 + 8 GDP C10H12N5O11P2 + 8 gly1_tRNA + 24 H+ + 24 Phosphate + 8 rib_70. tl_term_b1778_8_rib2, no gene assigned.
- 19 RF1_mono + 19 RF3_mono.GDP + 19 Rrf_mono + rib_70_elo2_b1779_19_cplx <-> tl_term_b1779_19_rib_cplx. tl_term_b1779_19_rib1, no gene assigned.
- 19 GTP C10H12N5O14P3 + 38 H2O + tl_term_b1779_19_rib_cplx -> 19 EF-G.GDP + 19 EF-Tu.GDP + 19 RF1_mono_inact + 19 RF3_mono.GDP_inact + 19 Rrf_mono_inact + 19 b1779 [aa] + b1779_mRNA_2 + 19 GDP C10H12N5O11P2 + 57 H+ + 19 lys1_tRNA + 57 Phosphate + 19 rib_70. tl_term_b1779_19_rib2, no gene assigned.
- b1779_mRNA_2 -> b1779_mRNA_1 + b1779_min_slack + b1779_max_slack. b1779_CONV2, no gene assigned.
- 19 RF2_mono + 19 RF3_mono.GDP + 19 Rrf_mono + rib_70_elo2_b1779_19_cplx <-> tl_term_b1779_19_rib_cplx2. tl_term_b1779_19_rib_RF2_1, no gene assigned.
- 19 GTP C10H12N5O14P3 + 38 H2O + tl_term_b1779_19_rib_cplx2 -> 19 EF-G.GDP + 19 EF-Tu.GDP + 19 RF2_mono_inact + 19 RF3_mono.GDP_inact + 19 Rrf_mono_inact + 19 b1779 [aa] + b1779_mRNA_2 + 19 GDP C10H12N5O11P2 + 57 H+ + 19 lys1_tRNA + 57 Phosphate + 19 rib_70. tl_term_b1779_19_rib_RF2_2, no gene assigned.
- RF1_mono + RF3_mono.GDP + Rrf_mono + rib_70_elo2_b1779_1_cplx <-> tl_term_b1779_1_rib_cplx. tl_term_b1779_1_rib1, no gene assigned.
- GTP C10H12N5O14P3 + 2 H2O + tl_term_b1779_1_rib_cplx -> EF-G.GDP + EF-Tu.GDP + RF1_mono_inact + RF3_mono.GDP_inact + Rrf_mono_inact + b1779 [aa] + b1779_mRNA_2 + GDP C10H12N5O11P2 + 3 H+ + lys1_tRNA + 3 Phosphate + rib_70. tl_term_b1779_1_rib2, no gene assigned.
- RF2_mono + RF3_mono.GDP + Rrf_mono + rib_70_elo2_b1779_1_cplx <-> tl_term_b1779_1_rib_cplx2. tl_term_b1779_1_rib_RF2_1, no gene assigned.
- GTP C10H12N5O14P3 + 2 H2O + tl_term_b1779_1_rib_cplx2 -> EF-G.GDP + EF-Tu.GDP + RF2_mono_inact + RF3_mono.GDP_inact + Rrf_mono_inact + b1779 [aa] + b1779_mRNA_2 + GDP C10H12N5O11P2 + 3 H+ + lys1_tRNA + 3 Phosphate + rib_70. tl_term_b1779_1_rib_RF2_2, no gene assigned.
- 9 RF1_mono + 9 RF3_mono.GDP + 9 Rrf_mono + rib_70_elo2_b1779_9_cplx <-> tl_term_b1779_9_rib_cplx. tl_term_b1779_9_rib1, no gene assigned.
- 9 GTP C10H12N5O14P3 + 18 H2O + tl_term_b1779_9_rib_cplx -> 9 EF-G.GDP + 9 EF-Tu.GDP + 9 RF1_mono_inact + 9 RF3_mono.GDP_inact + 9 Rrf_mono_inact + 9 b1779 [aa] + b1779_mRNA_2 + 9 GDP C10H12N5O11P2 + 27 H+ + 9 lys1_tRNA + 27 Phosphate + 9 rib_70. tl_term_b1779_9_rib2, no gene assigned.
- 9 RF2_mono + 9 RF3_mono.GDP + 9 Rrf_mono + rib_70_elo2_b1779_9_cplx <-> tl_term_b1779_9_rib_cplx2. tl_term_b1779_9_rib_RF2_1, no gene assigned.